AGORA2 Escherichia coli KTE181: Thiamine metabolism
Organism: Escherichia coli KTE181
15 reactions and 22 genes.

1. 4-amino-5-hydroxymethyl-2-methylpyrimidine synthetase
   5-amino-1-(5-phospho-D-ribosyl)imidazole + H2O -> 4-Amino-5-hydroxymethyl-2-methylpyrimidine + glycolaldehyde + 0.5 O2 + phosphate  (cytosol)
   Genes: A139_RS05225

2. hydroxymethylpyrimidine kinase (ATP), EC 2.7.1.49
   4-Amino-5-hydroxymethyl-2-methylpyrimidine + ATP -> 4-Amino-2-methyl-5-phosphomethylpyrimidine + ADP + H+  (cytosol)
   Genes: A139_RS15070

3. phosphomethylpyrimidine kinase, EC 2.7.4.7
   4-Amino-2-methyl-5-phosphomethylpyrimidine + ATP -> 2-Methyl-4-amino-5-hydroxymethylpyrimidine diphosphate + ADP  (cytosol)
   Genes: 1181727.3.2093_18.peg

4. thiamine-phosphate diphosphorylase, EC 2.5.1.3
   2-Methyl-4-amino-5-hydroxymethylpyrimidine diphosphate + 4-Methyl-5-(2-phosphoethyl)-thiazole + H+ -> Diphosphate + Thiamin monophosphate  (cytosol)
   Genes: A139_RS05230

5. Thiamin Phosphatase, EC 3.1.3.1, 3.1.3.100, 3.1.3.2
   H2O + Thiamin monophosphate -> phosphate + Thiamin  (cytosol)
   Genes: WP_001309561.1

6. thiamine kinase, EC 2.7.1.89
   ATP + Thiamin -> ADP + H+ + Thiamin monophosphate  (cytosol)
   Genes: WP_001116587.1 or A139_RS21410

7. thiamine-phosphate kinase, EC 2.7.4.16
   ATP + Thiamin monophosphate -> ADP + Thiamine diphosphate  (cytosol)
   Genes: WP_000742099.1 or A139_RS00810

8. Thiamine-phosphate diphosphorylase
   2-Methyl-4-amino-5-hydroxymethylpyrimidine diphosphate + 4-Methyl-5-[2-(phosphonooxy)ethyl]-1,3-thiazole-2-carboxylate + 2 H+ <-> CO2 + Diphosphate + Thiamin monophosphate  (cytosol)
   Genes: 1181727.3.4144_5.peg

9. thiaminase, EC 3.5.99.2
   H2O + Thiamin -> 4-Amino-5-hydroxymethyl-2-methylpyrimidine + 4-Methyl-5-(2-hydroxyethyl)-thiazole + H+  (cytosol)
   Genes: A139_RS23705 or WP_001237072.1

10. hydroxyethylthiazole kinase, EC 2.7.1.50
   4-Methyl-5-(2-hydroxyethyl)-thiazole + ATP -> 4-Methyl-5-(2-phosphoethyl)-thiazole + ADP + H+  (cytosol)
   Genes: A139_RS15065 or WP_001195596.1

11. 4-amino-2-methyl-5-phosphomethylpyrimidine synthetase
   5-amino-1-(5-phospho-D-ribosyl)imidazole + H2O + NAD+ -> 4-Amino-2-methyl-5-phosphomethylpyrimidine + 2 Formate + 3 H+ + NADH  (cytosol)

12. 4-amino-2-methyl-5-phosphomethylpyrimidine synthetase
   5-amino-1-(5-phospho-D-ribosyl)imidazole + S-Adenosyl-L-methionine -> 4-Amino-2-methyl-5-phosphomethylpyrimidine + carbon monoxide + 5-Deoxyadenosine + Formate + 2 H+ + L-methionine  (cytosol)
   Genes: 1181727.3.4145_16.peg

13. tRNA uracil 4-sulfurtransferase
   Adenylyl-[ThiS protein] + S-sulfanylcysteine-[IscS protein] + NADPH <-> AMP + HS-[IscS protein] + NADP+ + Thiocarboxy-[ThiS protein]  (cytosol)
   Genes: 1181727.3.5108_15.peg

14. Thiazole synthase
   1-deoxy-D-xylulose 5-phosphate + Iminoglycine + Thiocarboxy-[ThiS protein] <-> 2-[(2R,5Z)-2-Carboxy-4-methylthiazol-5(2H)-ylidene]ethyl phosphate + 2 H2O + H+ + [ThiS protein]  (cytosol)
   Genes: 1181727.3.4141.peg

15. thiazole phosphate synthesis
   ATP + L-cysteine + 1-deoxy-D-xylulose 5-phosphate + L-tyrosine -> 4-Hydroxy-benzyl alcohol + 4-Methyl-5-(2-phosphoethyl)-thiazole + L-alanine + AMP + CO2 + H2O + H+ + Diphosphate  (cytosol)
   Genes: unknown gene and A139_RS05235 and unknown gene and WP_000144587.1 and (WP_001166230.1 or A139_RS05240) and A139_RS05245

Genes: A139_RS05225, 1181727.3.4145_16.peg, 1181727.3.4141.peg, A139_RS15065, WP_001195596.1, A139_RS15070, 1181727.3.2093_18.peg, 1181727.3.5108_15.peg, WP_001309561.1, A139_RS05235, WP_000144587.1, WP_001166230.1, A139_RS05240, A139_RS05245, WP_001116587.1, A139_RS21410, A139_RS23705, WP_001237072.1, WP_000742099.1, A139_RS00810, A139_RS05230, 1181727.3.4144_5.peg